KBase model GCF_001514435.1: Riboflavin metabolism
Organism: Streptococcus thermophilus
9 reactions and 1 gene.
The model file names no subsystems; reactions are grouped by the subsystem or pathway that their identifiers have in BiGG, VMH, KEGG or MetaCyc, so a group may be only a fragment of its pathway.

reaction | equation | compartment | EC | gene rule | PMID
rxn05040_c0: D-ribulose 5-phosphate formate-lyase (L-3,4-dihydroxybutan-2-one 4-phosphate-forming) | D-Ribulose5-phosphate → Formate + H+ + 3-4-dihydroxy-2-butanone4-phosphate | cytosol | 4.1.99.12 | - | -
rxn03080_c0: 5-amino-6-(D-ribitylamino)uracil butanedionetransferase | 4--1-D-Ribitylamino-5-aminouracil + 3-4-dihydroxy-2-butanone4-phosphate → 2 H2O + Phosphate + H+ + 6-7-Dimethyl-8--1-D-ribityllumazine | cytosol | 2.5.1.78 | - | -
rxn00048_c0: 6,7-Dimethyl-8-(1-D-ribityl)lumazine:6,7-dimethyl-8-(1-D-ribityl)lumazine 2,3-butanediyltransferase | H+ + 2 6-7-Dimethyl-8--1-D-ribityllumazine → Riboflavin + 4--1-D-Ribitylamino-5-aminouracil | cytosol | 2.5.1.9 | - | -
rxn00392_c0: ATP:riboflavin 5'-phosphotransferase | ATP + Riboflavin ⇌ ADP + FMN + H+ | cytosol | 2.7.1.26 | AVT04_RS00200 | -
rxn00122_c0: ATP:FMN adenylyltransferase | ATP + FMN → PPi + FAD | cytosol | 2.7.7.2 | AVT04_RS00200 | -
rxn00300_c0: GTP 7,8-8,9-dihydrolase (diphosphate-forming) | 3 H2O + GTP → PPi + Formate + 3 H+ + 2,5-Diamino-6-(5'-phosphoribosylamino)-4-pyrimidineone | cytosol | 3.5.4.25 | - | -
rxn02475_c0: 2,5-Diamino-6-hydroxy-4-(5-phosphoribosylamino)-pyrimidine 2-aminohydrolase | H2O + H+ + 2,5-Diamino-6-(5'-phosphoribosylamino)-4-pyrimidineone → NH3 + 5-Amino-6--5-phosphoribosylaminouracil | cytosol | 3.5.4.26 | - | -
rxn02474_c0: 5-amino-6-(5-phosphoribitylamino)uracil:NADP+ 1'-oxidoreductase | NADPH + H+ + 5-Amino-6--5-phosphoribosylaminouracil → NADP + 5-Amino-6--5-phosphoribitylaminouracil | cytosol | 1.1.1.193 | - | -
rxn05039_c0: pyrimidine phosphatase | H2O + 5-Amino-6--5-phosphoribitylaminouracil → Phosphate + 4--1-D-Ribitylamino-5-aminouracil | cytosol | 3.1.3.-, 3.1.3.104 | - | -